Biosynthesis of amino acids - Porphyromonas cangingivalis
KEGG pathway pcag01230
Organism: Porphyromonas cangingivalis (Prokaryotes > Bacteria > Bacteroidota > Porphyromonas)
Projected from a reference pathway through KEGG orthologs, so not all of it need apply to this organism.
Class: Pathway map

[Glycolysis, core module involving three-carbon compounds (module M00002, complete in this genome)]
(1) Glycerone phosphate <=> D-Glyceraldehyde 3-phosphate. D-Glyceraldehyde 3-phosphate <=> Glycerone phosphate (R01015, EC 5.3.1.1). Catalysed by triosephosphate isomerase (TIM): tpiA (NCTC12856_01549).
(2) D-Glyceraldehyde 3-phosphate <=> 3-Phospho-D-glyceroyl phosphate. D-Glyceraldehyde 3-phosphate + Orthophosphate + NAD+ <=> 3-Phospho-D-glyceroyl phosphate + NADH + H+ (R01061, EC 1.2.1.12). Catalysed by glyceraldehyde 3-phosphate dehydrogenase (phosphorylating): gapA (NCTC12856_00947).
(3) 3-Phospho-D-glyceroyl phosphate <=> 3-Phospho-D-glycerate. ATP + 3-Phospho-D-glycerate <=> ADP + 3-Phospho-D-glyceroyl phosphate (R01512, EC 2.7.2.3). Catalysed by phosphoglycerate kinase: pgk (NCTC12856_01316).
(4) 3-Phospho-D-glycerate <=> 2-Phospho-D-glycerate. 2-Phospho-D-glycerate <=> 3-Phospho-D-glycerate (R01518, EC 5.4.2.11). Catalysed by 2,3-bisphosphoglycerate-dependent phosphoglycerate mutase: gpmA (NCTC12856_01402); 2,3-bisphosphoglycerate-dependent phosphoglycerate mutase: NCTC12856_00606.
(5) 2-Phospho-D-glycerate <=> Phosphoenolpyruvate. 2-Phospho-D-glycerate <=> Phosphoenolpyruvate + H2O (R00658, EC 4.2.1.11). Catalysed by enolase 1/2/3: eno (NCTC12856_00100).
(6) Phosphoenolpyruvate => Pyruvate. ATP + Pyruvate <=> ADP + Phosphoenolpyruvate (R00200, EC 2.7.1.40). Catalysed by pyruvate kinase: pyk (NCTC12856_00600).

[Pentose phosphate pathway, non-oxidative phase, fructose-6P => ribose-5P (module M00007, complete in this genome)]
(1) D-Fructose 6-phosphate + D-Glyceraldehyde 3-phosphate <=> D-Erythrose 4-phosphate + D-Xylulose 5-phosphate (R01067, EC 2.2.1.1). Catalysed by transketolase: tkt (NCTC12856_00908).
(2) D-Erythrose 4-phosphate + D-Fructose 6-phosphate <=> Sedoheptulose 7-phosphate + D-Glyceraldehyde 3-phosphate. Sedoheptulose 7-phosphate + D-Glyceraldehyde 3-phosphate <=> D-Erythrose 4-phosphate + D-Fructose 6-phosphate (R08575, EC 2.2.1.2). Catalysed by transaldolase: tal (NCTC12856_01570).
(3) Sedoheptulose 7-phosphate + D-Glyceraldehyde 3-phosphate <=> D-Ribose 5-phosphate + D-Xylulose 5-phosphate (R01641, EC 2.2.1.1). Catalysed by transketolase: tkt.
(4) D-Xylulose 5-phosphate <=> D-Ribulose 5-phosphate. D-Ribulose 5-phosphate <=> D-Xylulose 5-phosphate (R01529, EC 5.1.3.1). Catalysed by ribulose-phosphate 3-epimerase: rpe (NCTC12856_01164).
(5) D-Ribulose 5-phosphate <=> D-Ribose 5-phosphate. D-Ribose 5-phosphate <=> D-Ribulose 5-phosphate (R01056, EC 5.3.1.6). Catalysed by ribose 5-phosphate isomerase B: rpiB (NCTC12856_00909).

[Serine biosynthesis, glycerate-3P => serine (module M00020, complete in this genome)]
(1) 3-Phospho-D-glycerate <=> 3-Phosphonooxypyruvate. 3-Phospho-D-glycerate + NAD+ <=> 3-Phosphonooxypyruvate + NADH + H+ (R01513, EC 1.1.1.95). Catalysed by D-3-phosphoglycerate dehydrogenase / 2-oxoglutarate reductase: serA (NCTC12856_00156).
(2) 3-Phosphonooxypyruvate <=> O-Phospho-L-serine. O-Phospho-L-serine + 2-Oxoglutarate <=> 3-Phosphonooxypyruvate + L-Glutamate (R04173, EC 2.6.1.52). Catalysed by phosphoserine aminotransferase: serC (NCTC12856_00157).
(3) O-Phospho-L-serine => L-Serine. O-Phospho-L-serine + H2O <=> L-Serine + Orthophosphate (R00582, EC 3.1.3.3). Catalysed by phosphoserine phosphatase: serB (NCTC12856_01348).

[Lysine biosynthesis, DAP dehydrogenase pathway, aspartate => lysine (module M00526, partly present)]
(1) L-Aspartate => 4-Phospho-L-aspartate. ATP + L-Aspartate <=> ADP + 4-Phospho-L-aspartate (R00480, EC 2.7.2.4). Catalysed by aspartate kinase: lysC (NCTC12856_00540); bifunctional aspartokinase / homoserine dehydrogenase 1: thrA (NCTC12856_00350).
(2) 4-Phospho-L-aspartate => L-Aspartate 4-semialdehyde. L-Aspartate 4-semialdehyde + Orthophosphate + NADP+ <=> 4-Phospho-L-aspartate + NADPH + H+ (R02291, EC 1.2.1.11). Catalysed by aspartate-semialdehyde dehydrogenase: asd (NCTC12856_01568).
(3) L-Aspartate 4-semialdehyde => (2S,4S)-4-Hydroxy-2,3,4,5-tetrahydrodipicolinate. L-Aspartate 4-semialdehyde + Pyruvate <=> (2S,4S)-4-Hydroxy-2,3,4,5-tetrahydrodipicolinate + H2O (R10147, EC 4.3.3.7). Catalysed by 4-hydroxy-tetrahydrodipicolinate synthase: dapA (NCTC12856_01496).
(4) (2S,4S)-4-Hydroxy-2,3,4,5-tetrahydrodipicolinate => 2,3,4,5-Tetrahydrodipicolinate. 2,3,4,5-Tetrahydrodipicolinate + NAD+ + H2O <=> (2S,4S)-4-Hydroxy-2,3,4,5-tetrahydrodipicolinate + NADH + H+ (R04198, EC 1.17.1.8). Catalysed by 4-hydroxy-tetrahydrodipicolinate reductase: dapB (NCTC12856_01799). Alternatively: 2,3,4,5-Tetrahydrodipicolinate + NADP+ + H2O <=> (2S,4S)-4-Hydroxy-2,3,4,5-tetrahydrodipicolinate + NADPH + H+ (R04199, EC 1.17.1.8). Catalysed by 4-hydroxy-tetrahydrodipicolinate reductase: dapB.
(5) 2,3,4,5-Tetrahydrodipicolinate => L-2-Amino-6-oxoheptanedioate. L-2-Amino-6-oxoheptanedioate <=> 2,3,4,5-Tetrahydrodipicolinate + H2O (R04336). Non-enzymatic.
(6) L-2-Amino-6-oxoheptanedioate => meso-2,6-Diaminoheptanedioate. meso-2,6-Diaminoheptanedioate + NADP+ + H2O <=> L-2-Amino-6-oxoheptanedioate + Ammonia + NADPH + H+ (R02755, EC 1.4.1.16). Catalysed by diaminopimelate dehydrogenase: ddh (NCTC12856_02073).
(7) meso-2,6-Diaminoheptanedioate => L-Lysine. Reaction R00451. No gene is listed for this step.

[Methionine biosynthesis, aspartate => homoserine => methionine (module M00017, partly present)]
(1) L-Aspartate => 4-Phospho-L-aspartate. Reaction R00480 (lysC, thrA), as in step 1 of module M00526.
(2) 4-Phospho-L-aspartate => L-Aspartate 4-semialdehyde. Reaction R02291 (asd), as in step 2 of module M00526.
(3) L-Aspartate 4-semialdehyde => L-Homoserine. L-Homoserine + NAD+ <=> L-Aspartate 4-semialdehyde + NADH + H+ (R01773, EC 1.1.1.3). Catalysed by bifunctional aspartokinase / homoserine dehydrogenase 1: thrA. Alternatively: L-Homoserine + NADP+ <=> L-Aspartate 4-semialdehyde + NADPH + H+ (R01775, EC 1.1.1.3). Catalysed by bifunctional aspartokinase / homoserine dehydrogenase 1: thrA.
(4) L-Homoserine => O-Succinyl-L-homoserine. Succinyl-CoA + L-Homoserine <=> CoA + O-Succinyl-L-homoserine (R01777, EC 2.3.1.46). Catalysed by homoserine O-acetyltransferase/O-succinyltransferase: metX_1 (NCTC12856_00351).
(5) O-Succinyl-L-homoserine => L-Cystathionine. Reaction R03260. No gene is listed for this step.
(6) From the product of step 3: L-Homoserine => O-Phospho-L-homoserine. Reaction R01771. No gene is listed for this step.
(7) O-Phospho-L-homoserine => L-Cystathionine. Reaction R13363. No gene is listed for this step.
(8) L-Cystathionine => L-Homocysteine. L-Cystathionine + H2O <=> L-Homocysteine + Ammonia + Pyruvate (R01286, EC 4.4.1.13). Catalysed by cysteine-S-conjugate beta-lyase: patB (NCTC12856_01072).
(9) L-Homocysteine => L-Methionine. Reaction R00946 or R04405. No gene is listed for this step.

[Shikimate pathway, phosphoenolpyruvate + erythrose-4P => chorismate (module M00022, partly present)]
(1) Phosphoenolpyruvate + D-Erythrose 4-phosphate => 2-Dehydro-3-deoxy-D-arabino-heptonate 7-phosphate. Reaction R01826. No gene is listed for this step.
(2) 2-Dehydro-3-deoxy-D-arabino-heptonate 7-phosphate => 3-Dehydroquinate. 2-Dehydro-3-deoxy-D-arabino-heptonate 7-phosphate <=> 3-Dehydroquinate + Orthophosphate (R03083, EC 4.2.3.4). Catalysed by 3-dehydroquinate synthase: aroB (NCTC12856_01405).
(3) 3-Dehydroquinate => 3-Dehydroshikimate. 3-Dehydroquinate <=> 3-Dehydroshikimate + H2O (R03084, EC 4.2.1.10). Catalysed by 3-dehydroquinate dehydratase II: yqhS (NCTC12856_00599).
(4) 3-Dehydroshikimate => Shikimate. Reaction R02413. No gene is listed for this step.
(5) Shikimate => Shikimate 3-phosphate. ATP + Shikimate <=> ADP + Shikimate 3-phosphate (R02412, EC 2.7.1.71). Catalysed by shikimate kinase: aroK (NCTC12856_01963).
(6) Shikimate 3-phosphate => 5-O-(1-Carboxyvinyl)-3-phosphoshikimate. Phosphoenolpyruvate + Shikimate 3-phosphate <=> Orthophosphate + 5-O-(1-Carboxyvinyl)-3-phosphoshikimate (R03460, EC 2.5.1.19). Catalysed by 3-phosphoshikimate 1-carboxyvinyltransferase: aroA (NCTC12856_01537).
(7) 5-O-(1-Carboxyvinyl)-3-phosphoshikimate => Chorismate. 5-O-(1-Carboxyvinyl)-3-phosphoshikimate <=> Chorismate + Orthophosphate (R01714, EC 4.2.3.5). Catalysed by chorismate synthase: aroC (NCTC12856_01020).

[Formaldehyde assimilation, ribulose monophosphate pathway (module M00345, partly present)]
(1) D-Ribulose 5-phosphate + Formaldehyde <=> D-arabino-Hex-3-ulose 6-phosphate. Reaction R05338. No gene is listed for this step.
(2) D-arabino-Hex-3-ulose 6-phosphate <=> D-Fructose 6-phosphate. Reaction R05339. No gene is listed for this step.
(3) D-Fructose 6-phosphate <=> D-Fructose 1,6-bisphosphate. ATP + D-Fructose 6-phosphate <=> ADP + D-Fructose 1,6-bisphosphate (R00756, EC 2.7.1.11). Catalysed by ATP-dependent phosphofructokinase / diphosphate-dependent phosphofructokinase: pfp (NCTC12856_00946).
(4) D-Fructose 1,6-bisphosphate <=> D-Glyceraldehyde 3-phosphate. D-Fructose 1,6-bisphosphate <=> Glycerone phosphate + D-Glyceraldehyde 3-phosphate (R01068, EC 4.1.2.13). Catalysed by fructose-bisphosphate aldolase, class II: fda (NCTC12856_00428).

[Further reactions]
  3-Methyl-2-oxobutanoic acid <=> L-Valine. L-Valine + 2-Oxoglutarate <=> 3-Methyl-2-oxobutanoic acid + L-Glutamate (R01214, EC 2.6.1.42). Catalysed by branched-chain amino acid aminotransferase: ilvE (NCTC12856_00686).
  (S)-3-Methyl-2-oxopentanoic acid <=> L-Isoleucine. L-Isoleucine + 2-Oxoglutarate <=> (S)-3-Methyl-2-oxopentanoic acid + L-Glutamate (R02199, EC 2.6.1.42). Catalysed by branched-chain amino acid aminotransferase: ilvE.
  N-Acetyl-L-glutamate 5-phosphate => N-Acetyl-L-glutamate 5-semialdehyde. N-Acetyl-L-glutamate 5-semialdehyde + Orthophosphate + NADP+ <=> N-Acetyl-L-glutamate 5-phosphate + NADPH + H+ (R03443, EC 1.2.1.38). Catalysed by N-acetyl-gamma-glutamyl-phosphate reductase: argC (NCTC12856_00744).
  L-Methionine => S-Adenosyl-L-methionine. Orthophosphate + Diphosphate + S-Adenosyl-L-methionine <=> ATP + L-Methionine + H2O (R00177, EC 2.5.1.6). Catalysed by S-adenosylmethionine synthetase: metK (NCTC12856_00404).
  Chorismate <=> Prephenate (R01715, EC 5.4.99.5). Catalysed by chorismate mutase: aroF (NCTC12856_00700).
  L-Serine => O-Acetyl-L-serine. L-Serine + Acetyl-CoA <=> O-Acetyl-L-serine + CoA (R00586, EC 2.3.1.30). Catalysed by serine O-acetyltransferase: cysE (NCTC12856_02053).
  D-Ribose 5-phosphate => 5-Phospho-alpha-D-ribose 1-diphosphate. ATP + D-Ribose 5-phosphate <=> AMP + 5-Phospho-alpha-D-ribose 1-diphosphate (R01049, EC 2.7.6.1). Catalysed by ribose-phosphate pyrophosphokinase: prs (NCTC12856_00170).
  Phosphoribosyl-AMP => 5-(5-Phospho-D-ribosylaminoformimino)-1-(5-phosphoribosyl)-imidazole-4-carboxamide. Phosphoribosyl-AMP + H2O <=> 5-(5-Phospho-D-ribosylaminoformimino)-1-(5-phosphoribosyl)-imidazole-4-carboxamide (R04037, EC 3.5.4.19). Catalysed by phosphoribosyl-AMP cyclohydrolase: NCTC12856_01138.
  Pyruvate => Oxaloacetate. ATP + Pyruvate + HCO3- <=> ADP + Orthophosphate + Oxaloacetate (R00344, EC 6.4.1.1). Catalysed by pyruvate carboxylase subunit B: NCTC12856_01394.
  L-Glutamine => L-Glutamate. 2 L-Glutamate + NADP+ <=> L-Glutamine + 2-Oxoglutarate + NADPH + H+ (R00114, EC 1.4.1.13). Catalysed by glutamate synthase (NADPH) small chain: gltD (NCTC12856_00736).
  L-Threonine <=> Glycine. L-Threonine <=> Glycine + Acetaldehyde (R00751, EC 4.1.2.48). Catalysed by threonine aldolase: ltaE (NCTC12856_01013).
  Glycine <=> L-Serine. 5,10-Methylenetetrahydrofolate + Glycine + H2O <=> Tetrahydrofolate + L-Serine (R00945, EC 2.1.2.1). Catalysed by glycine hydroxymethyltransferase: glyA (NCTC12856_01313).
  L-Serine => Pyruvate. L-Serine <=> Pyruvate + Ammonia (R00220, EC 4.3.1.17). Catalysed by L-serine dehydratase: tdcG (NCTC12856_00773).
  L-Leucine <=> 4-Methyl-2-oxopentanoate. L-Leucine + 2-Oxoglutarate <=> 4-Methyl-2-oxopentanoate + L-Glutamate (R01090, EC 2.6.1.42). Catalysed by branched-chain amino acid aminotransferase: ilvE.

[Modules complete in this genome]
  Serine biosynthesis, glycerate-3P => serine (M00020)
  Glycolysis, core module involving three-carbon compounds (M00002)
  PRPP biosynthesis, ribose-5P => PRPP (M00005)
  Pentose phosphate pathway, non-oxidative phase, fructose-6P => ribose-5P (M00007)
